One subsystem of AGORA2 Staphylococcus epidermidis NIHLM015, a genome-scale metabolic model of Staphylococcus epidermidis NIHLM015, version 2.01: 12 reactions and 17 genes.

1. Lysine biosynthesis AAA pathway 2/AcetylCoA to Lysine
   N2-Acetyl-L-aminoadipyl-delta-phosphate + NADPH → N2-Acetyl-L-aminoadipate semialdehyde + NADP+ + phosphate  (cytosol)
   Genes: WP_002491002.1 or HMPREF9978_RS07605

2. N2-(D-1-carboxylethyl)-L-lysine:NADP+ oxidoreductase (L-lysine-forming)
   H2O + Lysopine + NADP+ ⇌ H+ + L-lysine + NADPH + Pyruvate  (cytosol)
   Genes: HMPREF9978_RS07100 or WP_002502099.1

3. lysine decarboxylase, EC 4.1.1.18
   H+ + L-lysine → 1,5-Diaminopentane + CO2  (cytosol)
   Genes: HMPREF9978_RS04090

4. 4-hydroxy-tetrahydrodipicolinate synthase
   L-Aspartate 4-semialdehyde + Pyruvate ⇌ 4-hydroxy-tetrahydrodipicolinate + H2O + H+  (cytosol)
   Genes: 979216.3.796.peg

5. 4-hydroxy-tetrahydrodipicolinate reductase
   4-hydroxy-tetrahydrodipicolinate + H+ + NADH ⇌ H2O + NAD+ + 2,3,4,5-Tetrahydrodipicolinate  (cytosol)
   Genes: 979216.3.797.peg

6. L,L-diaminopimelate aminotransferase (irreversible)
   L-glutamate + H2O + H+ + 2,3,4,5-Tetrahydrodipicolinate → LL-2,6-Diaminoheptanedioate + 2-Oxoglutarate  (cytosol)
   Genes: 979216.3.798.peg

7. diaminopimelate epimerase, EC 5.1.1.7
   LL-2,6-Diaminoheptanedioate ⇌ meso-2,6-Diaminoheptanedioate  (cytosol)
   Genes: HMPREF9978_RS07580

8. diaminopimelate decarboxylase, EC 4.1.1.20
   meso-2,6-Diaminoheptanedioate + H+ → CO2 + L-lysine  (cytosol)
   Genes: 979216.3.1062_21.peg or 979216.3.2251_22.peg or 979216.3.736_21.peg

9. Acetyl-L,L-diaminopimelate aminotransferase, EC 2.6.1.-
   2-Oxoglutarate + N6-Acetyl-LL-2,6-diaminoheptanedioate ⇌ N Acetyl L 2 amino 6 oxopimelate + L-glutamate  (cytosol)
   Genes: 979216.3.33.peg or 979216.3.799.peg

10. D-2,6-Diaminohexanoic acid 5,6-aminomutase
   D-lysine ⇌ 2,5-Diaminohexanoate  (cytosol)
   Genes: WP_002490301.1

11. N-acetyl-L,L-diaminopimelate deacetylase irreversible
   H2O + N6-Acetyl-LL-2,6-diaminoheptanedioate → LL-2,6-Diaminoheptanedioate + Acetate  (cytosol)
   Genes: 979216.3.800_18.peg

12. D-Lysine:2-oxocarboxylate aminotransferase
   2-Oxocarboxylate + D-lysine ⇌ 6-amino-2-oxohexanoic acid + D-Amino acid + H+  (cytosol)
   Genes: WP_002491777.1

Subsystem: Lysine metabolism